TCA cycle V (2-oxoglutarate synthase) in an organism or community that the file does not name
Subsystem of akk_GCF_000020225.1 (Zhangjyfree/fast-mic-manuscript), a genome-scale metabolic model of an organism or community that the file does not name. It holds 27 reactions and 8 genes.

1. (S)-malate:NAD+ oxidoreductase (rxn00248_c0), EC 1.1.1.37
   NAD + L-Malate <=> H+ + NADH + Oxaloacetate  (cytosol)
   Genes: NC_010655_1_1437

2. acetyl-CoA:oxaloacetate C-acetyltransferase (thioester-hydrolysing) (rxn00256_c0), EC 2.3.3.3, 2.3.3.16, 2.3.3.1
   H2O + Acetyl-CoA + Oxaloacetate => H+ + CoA + Citrate  (cytosol)
   Genes: NC_010655_1_1575

3. citrate hydroxymutase (rxn00973_c0), EC 4.2.1.3
   Citrate <=> Isocitrate  (cytosol)
   Genes: NC_010655_1_907

4. Isocitrate:NADP+ oxidoreductase (decarboxylating) (rxn00198_c0), EC 1.1.1.42
   NADP + Isocitrate => CO2 + NADPH + 2-Oxoglutarate  (cytosol)
   Genes: NC_010655_1_1891

5. 2-oxoglutarate synthase (rxn31312_c0), EC 1.2.7.3
   H+ + CO2 + Succinyl-CoA + 2 Reducedferredoxin <=> CoA + 2-Oxoglutarate + 2 Oxidizedferredoxin  (cytosol)

6. Isocitrate:NADP+ oxidoreductase (decarboxylating) (rxn01387_c0), EC 1.1.1.42
   NADP + Isocitrate <=> H+ + NADPH + Oxalosuccinate  (cytosol)
   Genes: NC_010655_1_1891

7. oxalosuccinate carboxy-lyase (2-oxoglutarate-forming) (rxn00199_c0), EC 1.1.1.42
   H+ + Oxalosuccinate => CO2 + 2-Oxoglutarate  (cytosol)
   Genes: NC_010655_1_1891

8. Isocitrate:NADP+ oxidoreductase (rxn15278_c0), EC 1.1.1.42
   NADP + D-threo-Isocitric acid <=> H+ + NADPH + Oxalosuccinate  (cytosol)
   Genes: NC_010655_1_1891

9. Isocitrate:NADP+ oxidoreductase (rxn15279_c0), EC 1.1.1.42
   NADP + D-erythro-Isocitric acid <=> H+ + NADPH + Oxalosuccinate  (cytosol)
   Genes: NC_010655_1_1891

10. isocitrate hydro-lyase (cis-aconitate-forming) (rxn01388_c0), EC 4.2.1.3
   Isocitrate <=> H2O + cis-Aconitate  (cytosol)
   Genes: NC_010655_1_907

11. citrate hydro-lyase (cis-aconitate-forming) (rxn00974_c0), EC 4.2.1.3
   Citrate <=> H2O + cis-Aconitate  (cytosol)
   Genes: NC_010655_1_907

12. isocitrate hydro-lyase (cis-aconitate-forming) (rxn15280_c0), EC 4.2.1.3
   D-threo-Isocitric acid <=> H2O + cis-Aconitate  (cytosol)
   Genes: NC_010655_1_907

13. isocitrate hydro-lyase (cis-aconitate-forming) (rxn15281_c0), EC 4.2.1.3
   D-erythro-Isocitric acid <=> H2O + cis-Aconitate  (cytosol)
   Genes: NC_010655_1_907

14. citrate hydroxymutase (rxn15171_c0), EC 4.2.1.3
   Citrate <=> D-threo-Isocitric acid  (cytosol)
   Genes: NC_010655_1_907

15. Isocitrate:NADP+ oxidoreductase (decarboxylating) (rxn15022_c0), EC 1.1.1.42
   NADP + D-threo-Isocitric acid => CO2 + NADPH + 2-Oxoglutarate  (cytosol)
   Genes: NC_010655_1_1891

16. citrate hydroxymutase (rxn15172_c0), EC 4.2.1.3
   Citrate <=> D-erythro-Isocitric acid  (cytosol)
   Genes: NC_010655_1_907

17. Isocitrate:NADP+ oxidoreductase (decarboxylating) (rxn15023_c0), EC 1.1.1.42
   NADP + D-erythro-Isocitric acid => CO2 + NADPH + 2-Oxoglutarate  (cytosol)
   Genes: NC_010655_1_1891

18. (S)-malate hydro-lyase (fumarate-forming) (rxn00799_c0), EC 4.2.1.2
   L-Malate <=> H2O + Fumarate  (cytosol)
   Genes: NC_010655_1_2154

19. fumarate reductase (rxn08527_c0), EC 1.3.5.1
   Fumarate + Menaquinol 8 => Succinate + Menaquinone 8  (cytosol)
   Genes: NC_010655_1_1083

20. Succinate:CoA ligase (ADP-forming) (rxn00285_c0), EC 6.2.1.5
   ATP + CoA + Succinate <=> Phosphate + ADP + Succinyl-CoA  (cytosol)
   Genes: NC_010655_1_1721 and NC_010655_1_1722

21. fumarate reductase complex (i.e. FRD, involved in anaerobic respiration, repressed in aerobic respiration) (rxn09272_c0), EC 1.3.5.1
   Succinate + Ubiquinone-8 => Fumarate + Ubiquinol-8  (cytosol)
   Genes: NC_010655_1_1083

22. fumarate reductase (rxn08528_c0), EC 1.3.5.1
   Fumarate + 2-Demethylmenaquinol 8 => Succinate + 2-Demethylmenaquinone 8  (cytosol)
   Genes: NC_010655_1_1083

23. Succinic dehydrogenase (rxn09417_c0), EC 1.3.5.1
   Succinate + Ubiquinone-6 => Fumarate + Ubiquinol-6  (cytosol)
   Genes: NC_010655_1_1083

24. fumarate reductase (rxn10619_c0), EC 1.3.5.1
   Fumarate + Menaquinol6 => Succinate + Menaquinone6  (cytosol)
   Genes: NC_010655_1_1083

25. succinate dehydrogenase (menaquinol 7:0 proton) (rxn13706_c0), EC 1.3.5.1
   Fumarate [cytosol] + mql7 [extracellular space] <=> Succinate [cytosol] + Menaquinone 7 [extracellular space]
   Genes: NC_010655_1_1083

26. succinate dehydrogenase (methylmenaquinol 7: 0proton) (rxn13707_c0), EC 1.3.5.1
   Fumarate [cytosol] + methymenaquinol 7 [extracellular space] => Succinate [cytosol] + methylmenaquinone 7 [extracellular space]
   Genes: NC_010655_1_1083

27. Itaconate:CoA ligase (ADP-forming) (rxn01731_c0), EC 6.2.1.5
   H+ + ATP + CoA + Itaconate <=> Phosphate + ADP + Itaconyl-CoA  (cytosol)
   Genes: NC_010655_1_1721 and NC_010655_1_1722

Genes: NC_010655_1_1891, NC_010655_1_1437, NC_010655_1_1575, NC_010655_1_1721, NC_010655_1_1722, NC_010655_1_2154, NC_010655_1_907, NC_010655_1_1083